# Phospholipid Biosynthesis CL(14:0/16:0/14:0/16:0) (SMP0604796)

Organism: Escherichia coli DH1
Category: Metabolite Pathway / Metabolic

## Summary
Phospholipids are membrane components in E. coli. The major phospholipids of E. coli are phosphatidylethanolamine, phosphatidylglycerol, and cardiolipin. All phospholipids contain sn-glycerol-3-phosphate esterified with fatty acids at the sn-1 and sn-2 positions. The reaction starts from a glycerone phosphate (dihydroxyacetone phosphate) produced in glycolysis. The glycerone phosphate is transformed into an sn-glycerol 3-phosphate (glycerol 3 phosphate) by NADPH-driven glycerol-3-phosphate dehydrogenase. sn-Glycerol 3-phosphate is transformed to a 1-acyl-sn-glycerol 3-phosphate (lysophosphatidic acid). This can be achieved by an sn-glycerol-3-phosphate acyltransferase that interacts either with a long-chain acyl-CoA or with an acyl-[acp]. The 1-acyl-sn-glycerol 3-phosphate is transformed into a 1,2-diacyl-sn-glycerol 3-phosphate (phosphatidic acid) through a 1-acylglycerol-3-phosphate O-acyltransferase. This compound is then converted into a CPD-diacylglycerol through a CTP phosphatidate cytididyltransferase. CPD-diacylglycerol can be transformed either into an L-1-phosphatidylserine or an L-1-phosphatidylglycerol-phosphate through a phosphatidylserine synthase or a phosphatidylglycerophosphate synthase, respectively. The L-1-phosphatidylserine transforms into L-1-phosphatidylethanolamine through a phosphatidylserine decarboxylase. On the other hand, L-1-phosphatidylglycerol-phosphate gets transformed into an L-1-phosphatidyl-glycerol through a phosphatidylglycerophosphatase. These 2 products combine to produce a cardiolipin and an ethanolamine. The L-1 phosphatidyl-glycerol can also interact with cardiolipin synthase resulting in a glycerol and a cardiolipin.

## References
PMID 8041620, PMID 9278503, PMID 16738553, PMID 10074094, PMID 6251087, PMID 6997313, PMID 1557036, PMID 2995358, PMID 2002065, PMID 9205837, PMID 3042771, PMID 7610040, PMID 3003065, PMID 8195097, PMID 9097040, PMID 2846511, PMID 8940025